One subsystem of model_Tgondii_diamond (BioSystemsUM/merlinv4_paper), a genome-scale metabolic model of Toxoplasma gondii ME49: 4 reactions and 7 genes.

1. L-Glutamine + H2O <=> L-Glutamate + Ammonia, EC 4.3.3.6, 6.3.5.13, 1.4.1.14, 1.4.1.13, 3.5.1.2, 4.3.2.10, 6.3.4.2, 1.4.7.1, 3.5.1.38, 6.3.5.2, 6.3.5.5, 6.3.5.4
   H2O + L-Glutamine <=> L-Glutamate + Ammonia  (inside)
   Genes: TGME49_253430 or TGME49_237140 or TGME49_299210 or TGME49_281490 or TGME49_281490 or TGME49_230450

2. L-Glutamate + NAD+ + H2O <=> 2-Oxoglutarate + Ammonia + NADH + H+, EC 1.4.1.2, 1.4.1.3, 1.4.1.14
   L-Glutamate + H2O + NAD+ <=> H+ + Ammonia + NADH + 2-Oxoglutarate  (inside)
   Genes: TGME49_249390

3. L-Glutamate + NADP+ + H2O <=> 2-Oxoglutarate + Ammonia + NADPH + H+, EC 1.4.1.4, 1.4.1.3, 1.4.1.13
   L-Glutamate + H2O + NADP+ <=> H+ + Ammonia + NADPH + 2-Oxoglutarate  (inside)
   Genes: TGME49_293180

4. D-Glutamine + H2O <=> D-Glutamate + Ammonia, EC 3.5.1.2, 3.5.1.35, 3.5.1.38
   H2O + D-Glutamine <=> Ammonia + D-Glutamate  (inside)
   Genes: TGME49_281490

Subsystem: D-Glutamine and D-glutamate metabolism